Model Exported from COBRA Toolbox (segrelab/Prochlorococcus_Model): genome-scale metabolic model of Prochlorococcus marinus subsp. pastoris str. CCMP1986
File iSO595v4.xml in the GitHub repository segrelab/Prochlorococcus_Model.

The model has 991 reactions, 801 metabolites and 592 genes. Metabolites by compartment: cytoplasm 680, extracellular 101, periplasm 7, unknownCompartment5 7, unknownCompartment2 6.

Subsystems (reactions, genes):
- Reactions with no subsystem: 193, 170
- Exchange Reaction: 78, 0
- Transport: 64, 50
- Porphyrin and chlorophyll metabolism: 48, 44
- Pyrimidine metabolism: 47, 28
- Purine metabolism: 40, 28
- Fatty acid biosynthesis: 39, 10
- Glycine, serine and threonine metabolism: 22, 20
- Exchange and demand reactions: 22, 0
- Aminoacyl-tRNA biosynthesis: 21, 23
- Carotenoid biosynthesis: 21, 8
- Fake Transport Reaction: 21, 0
- Cysteine and methionine metabolism: 19, 16
- Folate biosynthesis: 19, 13
- Phenylalanine, tyrosine and tryptophan biosynthesis: 19, 21
- Glycerolipid metabolism: 16, 8
- Valine, leucine and isoleucine biosynthesis: 16, 8
- Arginine and proline metabolism: 15, 12
- Terpenoid backbone biosynthesis: 15, 10
- Biomass Formation: 14, 14
- Biotin metabolism: 14, 9
- Glycolysis / Gluconeogenesis: 13, 17
- Oxidative Phosphorylation: 13, 42
- Pantothenate and CoA biosynthesis: 12, 12
- Selenocompound metabolism: 12, 11
- Thiamine metabolism: 12, 7
- Pentose phosphate pathway: 11, 10
- Riboflavin metabolism: 11, 6
- Carbon fixation in photosynthetic organisms: 10, 14
- Starch and sucrose metabolism: 10, 11
- Amino sugar and nucleotide sugar metabolism: 9, 8
- Citrate cycle (TCA cycle): 9, 10
- Histidine metabolism: 9, 10
- Nicotinate and nicotinamide metabolism: 9, 11
- Ubiquinone and other terpenoid-quinone biosynthesis: 9, 8
- One carbon pool by folate: 8, 4
- Alanine, aspartate and glutamate metabolism: 7, 6
- Pyruvate metabolism: 7, 9
- Glutathione metabolism: 7, 12
- Lysine biosynthesis: 6, 9
- Nitrogen metabolism: 6, 8
- Sulfur metabolism: 6, 9
- Fructose and mannose metabolism: 5, 7
- Lipopolysaccharide biosynthesis: 5, 5
- Peptidoglycan biosynthesis: 5, 6
- D-Glutamine and D-glutamate metabolism: 3, 3
- Glycerophospholipid metabolism: 3, 2
- Valine, leucine and isoleucine degradation: 3, 1
- D-Alanine metabolism: 2, 3
- Butanoate metabolism: 1, 1
- C5-Branched dibasic acid metabolism: 1, 2
- Galactose metabolism: 1, 1
- Lysine degradation: 1, 1
- Maintenance Reaction: 1, 0
- tRNA Formation: 1, 5

Biomass reaction Biomass formation: 0.0232 Amino Acid Pool biomass precursor + 104 H2O + 104 ATP + 0.05528 Cell wall Biomass precursor + 0.01296 DNA biomass precursor + 0.001105 Free nucleic acids + 0.1268 lipid biomass precursor + 0.042 pigments biomass precursor + 0.641 Protein biomass precursor + 0.05184 RNA biomass precursor + 0.032 BioPool + 0.0265 Trace metals and minerals => Biomass + 104 ADP + 104 Orthophosphate